BiGGr 562_64249: Cell Envelope Biosynthesis
Organism: Escherichia coli (genome 562.64249)
54 reactions and 37 genes.
The model file names no subsystems; reactions are grouped by the subsystem or pathway that their identifiers have in BiGG, VMH, KEGG or MetaCyc, so a group may be only a fragment of its pathway.

reaction | equation | compartment | EC | gene rule | PMID
phosphoglucosamine mutase | alpha-D-glucosamine 1-phosphate(1-) ⇌ alpha-D-glucosamine 6-phosphate(1-) | cytosol | 5.4.2.10 | PAGKAEPF_02693 | -
glutamate racemase | D-glutamate(1-) ⇌ L-glutamate(1-) | cytosol | 5.1.1.3 | PAGKAEPF_03542 | -
glucosamine-1-phosphate N-acetyltransferase | acetyl-CoA(4-) + alpha-D-glucosamine 1-phosphate(1-) → N-acetyl-alpha-D-glucosamine 1-phosphate(2-) + coenzyme A(4-) + hydron | cytosol | 2.3.1.157, 2.3.1.4 | PAGKAEPF_03280 | -
UDP-N-acetylglucosamine diphosphorylase | N-acetyl-alpha-D-glucosamine 1-phosphate(2-) + hydron + UTP(4-) → diphosphate(3-) + UDP-N-acetyl-alpha-D-glucosamine(2-) | cytosol | 2.7.7.23 | PAGKAEPF_03280 | -
UDP-N-acetylglucosamine 2-epimerase | UDP-N-acetyl-alpha-D-glucosamine(2-) ⇌ UDP-N-acetyl-alpha-D-mannosamine(2-) | cytosol | 5.1.3.14 | PAGKAEPF_03334 | -
UDP-N-acetyl-D-mannosamine oxidoreductase | H2O + 2 NAD(1-) + UDP-N-acetyl-alpha-D-mannosamine(2-) → 3 hydron + 2 NADH(2-) + UDP-N-acetyl-alpha-D-mannosaminouronate(3-) | cytosol | 1.1.1.336 | PAGKAEPF_03335 | -
GDP-4-oxo-L-fucose reductase | GDP-4-dehydro-6-deoxy-alpha-D-mannose(2-) + hydron + NADPH(4-) → GDP-beta-L-fucose(2-) + NADP(3-) | cytosol | 1.1.1.271 | PAGKAEPF_01549 | -
glucose-1-phosphate thymidylyltransferase | dTTP(4-) + D-glucopyranose 1-phosphate(2-) + hydron → dTDP-alpha-D-glucose(2-) + diphosphate(3-) | cytosol | 2.7.7.24 | PAGKAEPF_03337 | -
dTDPglucose 4,6-dehydratase | dTDP-alpha-D-glucose(2-) → dTDP-4-dehydro-6-deoxy-alpha-D-glucose(2-) + H2O | cytosol | 4.2.1.46 | PAGKAEPF_03336 | -
dTDP-4-dehydrorhamnose 3,5-epimerase | dTDP-4-dehydro-6-deoxy-alpha-D-glucose(2-) → dTDP-4-dehydro-beta-L-rhamnose(2-) | cytosol | 5.1.3.13 | GAP | -
dTDP-4-dehydrorhamnose reductase | dTDP-4-dehydro-beta-L-rhamnose(2-) + hydron + NADPH(4-) → dTDP-6-deoxy-beta-L-mannose(2-) + NADP(3-) | cytosol | 1.1.1.133 | GAP | -
UDP-N-acetylenolpyruvoylglucosamine reductase | hydron + NADPH(4-) + UDP-N-acetyl-3-O-(1-carboxylatovinyl)-alpha-D-glucosamine(3-) → NADP(3-) + UDP-N-acetyl-alpha-D-muramate(3-) | cytosol | 1.3.1.98 | PAGKAEPF_03547 | -
UDP-N-acetylmuramoyl-L-alanine synthetase | L-alanine + ATP(4-) + UDP-N-acetyl-alpha-D-muramate(3-) → ADP(3-) + hydron + phosphate + UDP-N-acetylmuramoyl-L-alaninate(3-) | cytosol | 6.3.2.8 | PAGKAEPF_04049 | -
D-alanine-D-alanine ligase (reversible) | 2 D-alanine + ATP(4-) ⇌ ADP(3-) + D-alanyl-D-alanine zwitterion + hydron + phosphate | cytosol | 6.3.2.4 | PAGKAEPF_04341 or PAGKAEPF_04050 | -
UDP-N-acetylmuramoyl-L-alanyl-D-glutamyl-meso-2,6-diaminopimeloyl-D-alanyl-D-alanine synthetase | D-alanyl-D-alanine zwitterion + ATP(4-) + UDP-N-acetyl-alpha-D-muramoyl-L-alanyl-D-gamma-glutamyl-meso-2,6-diaminoheptanedioate(4-) → ADP(3-) + hydron + phosphate + UDP-N-acetylmuramoyl-L-alanyl-gamma-D-glutamyl-meso-2,6-diaminopimeloyl-D-alanyl-D-alaninate(4-) | cytosol | 6.3.2.10 | PAGKAEPF_04044 | -
UTP-glucose-1-phosphate uridylyltransferase (irreversible) | D-glucopyranose 1-phosphate(2-) + hydron + UTP(4-) → diphosphate(3-) + UDP-alpha-D-glucose(2-) | cytosol | 2.7.7.64, 2.7.7.9 | PAGKAEPF_00722 | -
UDPglucose 6-dehydrogenase | H2O + 2 NAD(1-) + UDP-alpha-D-glucose(2-) → 3 hydron + 2 NADH(2-) + UDP-alpha-D-glucuronate(3-) | cytosol | 1.1.1.22 | PAGKAEPF_01521 | -
mannose-1-phosphate guanylyltransferase (GDP) | GDP(3-) + hydron + alpha-D-mannose 1-phosphate(2-) → GDP-alpha-D-mannose(2-) + phosphate | cytosol | 2.7.7.22 | PAGKAEPF_01546 | -
GDP-mannose mannosyl hydrolase | GDP-alpha-D-mannose(2-) + H2O → GDP(3-) + hydron + D-mannopyranose | cytosol | - | PAGKAEPF_01548 | -
GDP-mannose phyrophosphatase | GDP-alpha-D-mannose(2-) + H2O → guanosine 5'-monophosphate(2-) + 2 hydron + alpha-D-mannose 1-phosphate(2-) | cytosol | 3.6.1.-, 3.6.1.21 | PAGKAEPF_01997 | -
undecaprenyl-phosphate glucose phosphotransferase | ditrans,polycis-undecaprenyl phosphate(2-) + UDP-alpha-D-glucose(2-) ⇌ alpha-D-glucosyl ditrans,polycis-undecaprenyl diphosphate(2-) + uridine 5'-monophosphate(2-) | cytosol | - | PAGKAEPF_01544 | -
phospho-N-acetylmuramoyl-pentapeptide-transferase (meso-2,6-diaminopimelate) | ditrans,polycis-undecaprenyl phosphate(2-) + UDP-N-acetylmuramoyl-L-alanyl-gamma-D-glutamyl-meso-2,6-diaminopimeloyl-D-alanyl-D-alaninate(4-) → undecaprenyldiphospho-N-acetylmuramoyl-L-alanyl-D-gamma-glutamyl-meso-2,6-diaminopimeloyl-D-alanyl-D-alanine(4-) + uridine 5'-monophosphate(2-) | cytosol | 2.7.8.13 | PAGKAEPF_04045 | -
UDP-N-acetylglucosamine-N-acetylmuramyl-(pentapeptide)pyrophosphoryl-undecaprenol N-acetylglucosamine transferase | UDP-N-acetyl-alpha-D-glucosamine(2-) + undecaprenyldiphospho-N-acetylmuramoyl-L-alanyl-D-gamma-glutamyl-meso-2,6-diaminopimeloyl-D-alanyl-D-alanine(4-) → hydron + undecaprenyldiphospho-N-acetyl-(N-acetylglucosaminyl)muramoyl-L-alanyl-D-gamma-glutamyl-meso-2,6-diaminopimeloyl-D-alanyl-D-alanine(4-) + UDP(3-) | cytosol | 2.4.1.227 | PAGKAEPF_04048 | -
UDP-N-acetylmuramoyl-L-alanyl-D-glutamate synthetase | ATP(4-) + D-glutamate(1-) + UDP-N-acetylmuramoyl-L-alaninate(3-) → ADP(3-) + hydron + phosphate + UDP-N-acetyl-alpha-D-muramoyl-L-alanyl-D-glutamate(4-) | cytosol | 6.3.2.9 | PAGKAEPF_04046 | -
UDP-N-acetylmuramoyl-L-alanyl-D-glutamyl-meso-2,6-diaminopimelate synthetase | meso-2,6-diaminopimelic acid dizwitterion + ATP(4-) + UDP-N-acetyl-alpha-D-muramoyl-L-alanyl-D-glutamate(4-) → ADP(3-) + hydron + phosphate + UDP-N-acetyl-alpha-D-muramoyl-L-alanyl-D-gamma-glutamyl-meso-2,6-diaminoheptanedioate(4-) | cytosol | 6.3.2.13 | PAGKAEPF_04043 | -
UDP-N-acetyl-D-mannosaminuronic acid transferase | UDP-N-acetyl-alpha-D-mannosaminouronate(3-) + N-acetyl-alpha-D-glucosaminyl-1-diphospho-ditrans,polycis-undecaprenol(2-) → hydron + UDP(3-) + beta-D-ManNAcA-(1->4)-alpha-D-GlcNAc-1-diphospho-ditrans,polycis-undecaprenol(3-) | cytosol | 2.4.1.180 | PAGKAEPF_03343 | -
UDP-N-acetylglucosamine:undecaprenylphosphate N-acetylglucosamine -1-phosphate transferase | UDP-N-acetyl-alpha-D-glucosamine(2-) + ditrans,polycis-undecaprenyl phosphate(2-) → uridine 5'-monophosphate(2-) + N-acetyl-alpha-D-glucosaminyl-1-diphospho-ditrans,polycis-undecaprenol(2-) | cytosol | - | PAGKAEPF_03332 | -
fatty-acid-CoA ligase (hexadecanoate transport via vectoral Co-A coupling) | ATP(4-) [cytosol] + coenzyme A(4-) [cytosol] + hydron [periplasm] + hexadecanoate [periplasm] → adenosine 5'-monophosphate(2-) [cytosol] + hydron [cytosol] + palmitoyl-CoA(4-) [cytosol] + diphosphate(3-) [cytosol] | several | - | PAGKAEPF_01164 or PAGKAEPF_01282 | -
fatty-acid-CoA thioesterase (hexadecanoate) | H2O + palmitoyl-CoA(4-) → coenzyme A(4-) + hydron + hexadecanoate | cytosol | 3.1.2.2, 3.1.2.22 | PAGKAEPF_04411 | -
fatty-acid-CoA ligase (octadecanoate transport via vectoral Co-A coupling) | ATP(4-) [cytosol] + coenzyme A(4-) [cytosol] + hydron [periplasm] + octadecanoate [periplasm] → adenosine 5'-monophosphate(2-) [cytosol] + hydron [cytosol] + diphosphate(3-) [cytosol] + stearoyl-CoA(4-) [cytosol] | several | - | PAGKAEPF_01164 or PAGKAEPF_01282 | -
fatty-acid-CoA thioesterase (octadecanoate) | H2O + stearoyl-CoA(4-) → coenzyme A(4-) + hydron + octadecanoate | cytosol | 3.1.2.2 | PAGKAEPF_04411 | -
fatty-acid-CoA ligase (octanoate transport via vectoral Co-A coupling) | ATP(4-) [cytosol] + coenzyme A(4-) [cytosol] + hydron [periplasm] + octanoate [periplasm] → adenosine 5'-monophosphate(2-) [cytosol] + hydron [cytosol] + octanoyl-CoA(4-) [cytosol] + diphosphate(3-) [cytosol] | several | - | PAGKAEPF_01282 or PAGKAEPF_01164 | -
fatty-acid-CoA thioesterase (octanoate) | H2O + octanoyl-CoA(4-) → coenzyme A(4-) + hydron + octanoate | cytosol | - | PAGKAEPF_04411 | -
fatty-acid-CoA ligase (hexanoate transport via vectoral Co-A coupling) | ATP(4-) [cytosol] + coenzyme A(4-) [cytosol] + hydron [periplasm] + hexanoate [periplasm] → adenosine 5'-monophosphate(2-) [cytosol] + hydron [cytosol] + hexanoyl-CoA(4-) [cytosol] + diphosphate(3-) [cytosol] | several | - | PAGKAEPF_01282 or PAGKAEPF_01164 | -
fatty-acid-CoA thioesterase (hexanoate) | H2O + hexanoyl-CoA(4-) → coenzyme A(4-) + hydron + hexanoate | cytosol | - | PAGKAEPF_04411 | -
fatty-acid-CoA ligase (decanoate transport via vectoral Co-A coupling) | ATP(4-) [cytosol] + coenzyme A(4-) [cytosol] + decanoate [periplasm] + hydron [periplasm] → adenosine 5'-monophosphate(2-) [cytosol] + decanoyl-CoA(4-) [cytosol] + hydron [cytosol] + diphosphate(3-) [cytosol] | several | - | PAGKAEPF_01282 or PAGKAEPF_01164 | -
fatty-acid-CoA thioesterase (decanoate) | decanoyl-CoA(4-) + H2O → coenzyme A(4-) + decanoate + hydron | cytosol | 3.1.2.2 | PAGKAEPF_04411 | -
fatty-acid-CoA ligase (dodecanoate transport via vectoral Co-A coupling) | ATP(4-) [cytosol] + coenzyme A(4-) [cytosol] + dodecanoate [periplasm] + hydron [periplasm] → adenosine 5'-monophosphate(2-) [cytosol] + lauroyl-CoA(4-) [cytosol] + hydron [cytosol] + diphosphate(3-) [cytosol] | several | - | PAGKAEPF_01164 or PAGKAEPF_01282 | -
fatty-acid-CoA thioesterase (dodecanoate) | lauroyl-CoA(4-) + H2O → coenzyme A(4-) + dodecanoate + hydron | cytosol | 3.1.2.2 | PAGKAEPF_04411 | -
fatty-acid-CoA ligase (tetradecanoate transport via vectoral Co-A coupling) | ATP(4-) [cytosol] + coenzyme A(4-) [cytosol] + hydron [periplasm] + tetradecanoate [periplasm] → adenosine 5'-monophosphate(2-) [cytosol] + hydron [cytosol] + diphosphate(3-) [cytosol] + myristoyl-CoA(4-) [cytosol] | several | - | PAGKAEPF_01164 or PAGKAEPF_01282 | -
fatty-acid-CoA thioesterase (tetradecanoate) | H2O + myristoyl-CoA(4-) → coenzyme A(4-) + hydron + tetradecanoate | cytosol | 3.1.2.2 | PAGKAEPF_04411 | -
fatty-acid-CoA ligase (octadecenoate transport via vectoral Co-A coupling) | ATP(4-) [cytosol] + coenzyme A(4-) [cytosol] + hydron [periplasm] + oleate [periplasm] → adenosine 5'-monophosphate(2-) [cytosol] + hydron [cytosol] + oleoyl-CoA(4-) [cytosol] + diphosphate(3-) [cytosol] | several | - | PAGKAEPF_01282 or PAGKAEPF_01164 | -
fatty-acid-CoA thioesterase (octadecenoate) | H2O + oleoyl-CoA(4-) → coenzyme A(4-) + hydron + oleate | cytosol | - | PAGKAEPF_04411 | -
fatty-acid-CoA ligase (tetradecenoate transport via vectoral Co-A coupling) | ATP(4-) [cytosol] + coenzyme A(4-) [cytosol] + hydron [periplasm] + myristoleate [periplasm] → adenosine 5'-monophosphate(2-) [cytosol] + hydron [cytosol] + diphosphate(3-) [cytosol] + (9Z)-myristoleoyl-CoA(4-) [cytosol] | several | - | PAGKAEPF_01164 or PAGKAEPF_01282 | -
fatty-acid-CoA thioesterase (tetradecenoate) | H2O + (9Z)-myristoleoyl-CoA(4-) → coenzyme A(4-) + hydron + myristoleate | cytosol | - | PAGKAEPF_04411 | -
fatty-acid-CoA ligase (hexadecenoate transport via vectoral Co-A coupling) | ATP(4-) [cytosol] + coenzyme A(4-) [cytosol] + hydron [periplasm] + palmitoleate [periplasm] → adenosine 5'-monophosphate(2-) [cytosol] + hydron [cytosol] + palmitoleoyl-CoA(4-) [cytosol] + diphosphate(3-) [cytosol] | several | - | PAGKAEPF_01282 or PAGKAEPF_01164 | -
fatty-acid-CoA thioesterase (hexadecenoate) | H2O + palmitoleoyl-CoA(4-) → coenzyme A(4-) + hydron + palmitoleate | cytosol | - | PAGKAEPF_04411 | -
glutamine-fructose-6-phosphate transaminase | beta-D-fructofuranose 6-phosphate(2-) + L-glutamine → alpha-D-glucosamine 6-phosphate(1-) + L-glutamate(1-) | cytosol | 2.6.1.16 | PAGKAEPF_03279 | -
Ethanolamine ammonia-lyase | ethanolaminium(1+) → acetaldehyde + ammonium | cytosol | 4.3.1.7 | PAGKAEPF_01980 and PAGKAEPF_01979 | -
myo-inositol 1-phosphatase | H2O + 1D-myo-inositol 1-phosphate(2-) → myo-inositol + phosphate | cytosol | 3.1.3.25 | PAGKAEPF_02066 | -
undecaprenyl-diphosphatase | H2O + ditrans,polycis-undecaprenyl diphosphate(3-) → hydron + phosphate + ditrans,polycis-undecaprenyl phosphate(2-) | cytosol | - | PAGKAEPF_04772 or PAGKAEPF_00768 or PAGKAEPF_02577 | -
undecaprenyl-diphosphatase (periplasm) | H2O + ditrans,polycis-undecaprenyl diphosphate(3-) → hydron + phosphate + ditrans,polycis-undecaprenyl phosphate(2-) | periplasm | - | PAGKAEPF_00768 or PAGKAEPF_02577 or PAGKAEPF_04772 | -
5-keto-4-deoxyuronate isomerase | 5-dehydro-4-deoxy-D-glucuronate → 3-deoxy-D-glycero-hexo-2,5-diulosonate | cytosol | - | PAGKAEPF_02343 | -
UDPgalactopyranose mutase | UDP-alpha-D-galactose(2-) → UDP-alpha-D-galactofuranose(2-) | cytosol | 5.4.99.9 | GAP | -